Exchange and demand reactions in Cryptobacterium curtum DSM 15641
Subsystem of EMBL GEMs Cryptobacterium curtum DSM 15641, a genome-scale metabolic model of Cryptobacterium curtum DSM 15641. It holds 95 reactions.

Boundary reactions, extracellular space, both ways: H2O; Meso-2,6-Diaminoheptanedioate; H+; 4-Aminobenzoate; L-Alanine; 4-Hydroxy-L-threonine; Chloride; 4-Aminobutanoate; Acetaldehyde; Acetate; N-Acetylneuraminate; Phosphate; Riboflavin; Inosine; Ammonium; Adenine; L-Malate; L-Cysteine; D-Alanine; L-Glutamine; L-Serine; L-Threonine; L-Arginine; Allantoin; AMP; Cys-Gly; Fe3+; Ornithine; L-Aspartate; Potassium; L-Proline; Benzoate; Calcium; Chorismate; L-Citrulline; Magnesium; Mn2+; Co2+; Zinc; Succinate; Formate; CO2; Cytosine; Cu2+; O2; L-Glutamate; Decanoate (n-C10:0); Hexadecanoate (n-C16:0); Fe2+; Enterochelin; Fe-enterobactin; Folate; D-Fructose; Glycerophosphoglycerol; Beta-1,3/1,4-glucan (Barley, n=6, Glc beta1->3,4 Glc); Glycine betaine; Guanosine; Guanine; Hydrogen sulfide; Protoheme; L-Histidine; 4-Hydroxyphenylacetate; Hypoxanthine; Hexanoate (n-C6:0); Taurine; Isocitrate; Indole 3 acetaldehyde; L-Isoleucine; L-Lactate; D-Mannose 6-phosphate; L-Methionine; Molybdate; Undecaprenyl diphosphate; Nitrite; UMP; Nitrate; Undecaprenyl diphosphate galactose-rhamnose-mannose-abequose-acetyl; Octanoate (n-C8:0); Phenylacetic acid; (R)-Pantothenate; Propionate (n-C3:0); Salmochelin-S4-Fe-III; Salmochelin-S4; Sulfur; Thiamin; Thymine; Trimethylamine; Trimethylamine N-oxide; Tetradecenoate (n-C14:1); Undecaprenyl phosphate; Uracil.
Boundary reactions, cytosol, leaves the system: 5'-deoxyribose; Bis-molybdopterin guanine dinucleotide; 4-hydroxy-5-methyl-3(2H)-furanone; Siroheme.